Glycerophospholipid metabolism in Stenotrophomonas rhizophila PCA13 (part 1 of 2)
Subsystem of AGORA 1.03 Stenotrophomonas rhizophila PCA13, a genome-scale metabolic model of Stenotrophomonas rhizophila PCA13. It holds 222 reactions and 27 genes.

reaction | equation | compartment | EC | gene rule | PMID
S-adenosylhomocysteine nucleosidase | S-Adenosyl-L-homocysteine + H2O → Adenine + S-Ribosyl-L-homocysteine | cytosol | 3.2.2.9 | - | -
14-methyl-hexa-decanoyl-ACP[acyl-carrier-protein] transferase | 14-methyl-hexa-decanoyl-ACP + CoA ⇌ acyl carrier protein + fa12coa,Anteiso-C17:0 CoA Anteisoheptadecanoyl-CoA | cytosol | - | g.245260.CDS.3734 | -
2-methylbutanoyl-CoA[acyl-carrier-protein] transferase | 2-methylbutanoyl-CoA(4-) + acyl carrier protein ⇌ 2-methylbutanoyl-ACP,2-methylbutyryl-ACP + CoA | cytosol | - | g.245260.CDS.3734 | -
12-methyl-tetra-decanoyl-ACP[acyl-carrier-protein] transferase | 12-methyl-tetra-decanoyl-ACP + CoA ⇌ acyl carrier protein + fa4coa,Anteiso-C15:0 CoA Anteisopentadecanoyl-CoA | cytosol | - | g.245260.CDS.3734 | -
2-methylpropionyl-CoA[acyl-carrier-protein] transferase | acyl carrier protein + isobutyryl-CoA(4-) ⇌ 2-methylpropionyl-ACP,isobutyryl-ACP + CoA | cytosol | - | g.245260.CDS.3734 | -
14-methyl-pentadecanoyl-ACP[acyl-carrier-protein] transferase | 14-methyl-pentadecanoyl-ACP + CoA ⇌ acyl carrier protein + fa6coa,Iso-C16:0 CoA Isohexadecanoyl-CoA | cytosol | - | g.245260.CDS.3734 | -
15-methyl-hexa-decanoyl-ACP[acyl-carrier-protein] transferase | 15-methyl-hexa-decanoyl-ACP + CoA ⇌ acyl carrier protein + fa11coa, Iso-C17:0 CoA Isoheptadecanoyl-CoA | cytosol | - | g.245260.CDS.3734 | -
13-methyl-tetra-decanoyl-ACP[acyl-carrier-protein] transferase | 13-methyl-tetra-decanoyl-ACP + CoA ⇌ acyl carrier protein + fa3coa,Iso-C15:0 CoA Isopentadecanoyl-CoA | cytosol | - | g.245260.CDS.3734 | -
12-methyl-tridecanoyl-ACP[acyl-carrier-protein] transferase | 12-methyl-tridecanoyl-ACP + CoA ⇌ acyl carrier protein + fa1coa,Iso-C14:0 CoA Isotetradecanoyl-CoA | cytosol | - | g.245260.CDS.3734 | -
3-methylbutanoyl-CoA[acyl-carrier-protein] transferase | acyl carrier protein + Isovaleryl-CoA ⇌ 3-methylbutanoyl-ACP,isovaleryl-ACP + CoA | cytosol | - | g.245260.CDS.3734 | -
hexadecanoyl-ACP[acyl-carrier-protein] transferase | CoA + Palmitoyl-ACP (n-C16:0ACP) ⇌ acyl carrier protein + Palmitoyl-CoA (n-C16:0CoA) | cytosol | - | g.245260.CDS.3734 | -
stearyl-ACP[acyl-carrier-protein] transferase | CoA + Octadecanoyl-ACP (n-C18:0ACP) ⇌ acyl carrier protein + Stearoyl-CoA (n-C18:0CoA) | cytosol | - | g.245260.CDS.3734 | -
tetradecanoyl-ACP[acyl-carrier-protein] transferase | CoA + Myristoyl-ACP (n-C14:0ACP) ⇌ acyl carrier protein + Tetradecanoyl-CoA (n-C14:0CoA) | cytosol | - | g.245260.CDS.3734 | -
myristoyl-1-acylglycerol-3-phosphate O-acyltransferase | 1-tetradecanoyl-sn-glycerol 3-phosphate + Tetradecanoyl-CoA (n-C14:0CoA) → CoA + 1,2-ditetradecanoyl-sn-glycerol 3-phosphate | cytosol | - | g.245260.CDS.983 or g.245260.CDS.66 or g.245260.CDS.3594 | -
CDP-diacylglycerol synthetase (n-C14:0) | CTP + H+ + 1,2-ditetradecanoyl-sn-glycerol 3-phosphate → CDP-1,2-ditetradecanoylglycerol + Diphosphate | cytosol | 2.7.7.41 | g.245260.CDS.2853 or g.245260.CDS.631 | -
CDP-Diacylglycerol pyrophostatase (n-C14:0) | CDP-1,2-ditetradecanoylglycerol + H2O → CMP + 2 H+ + 1,2-ditetradecanoyl-sn-glycerol 3-phosphate | cytosol | 3.6.1.26 | g.245260.CDS.1035 | -
Phospholipase A1 (phosphatidate, n-C14:0) | H2O + 1,2-ditetradecanoyl-sn-glycerol 3-phosphate → 2-tetradecanoyl-sn-glycerol 3-phosphate + tetradecanoate (n-C14:0) | cytosol | - | g.245260.CDS.1824 | -
Lysophospholipase L2 (2-acylglycerophosphotidate, n-C14:0) | 2-tetradecanoyl-sn-glycerol 3-phosphate + H2O → Glycerol 3-phosphate + 2 H+ + tetradecanoate (n-C14:0) | cytosol | 3.1.1.5 | g.245260.CDS.573 | -
glycerol-3-phosphate acyltransferase (C12:0) | Dodecanoyl-ACP (n-C12:0ACP) + Glycerol 3-phosphate → 1-acyl-sn-glycerol 3-phosphate(2-) + acyl carrier protein | cytosol | 2.3.1.15 | g.245260.CDS.3216 | -
1-tetradecanoyl-sn-glycerol 3-phosphate O-acyltransferase (n-C12:0) | 1-acyl-sn-glycerol 3-phosphate(2-) + Dodecanoyl-ACP (n-C12:0ACP) → acyl carrier protein + 1,2-didodecanoyl-sn-glycerol 3-phosphate | cytosol | 2.3.1.51 | g.245260.CDS.983 or g.245260.CDS.66 or g.245260.CDS.3594 | -
CDP-diacylglycerol synthetase (n-C12:0) | CTP + H+ + 1,2-didodecanoyl-sn-glycerol 3-phosphate → CDP-1,2-didodecanoylglycerol + Diphosphate | cytosol | 2.7.7.41 | g.245260.CDS.631 or g.245260.CDS.2853 | -
CDP-Diacylglycerol pyrophostatase (n-C12:0) | CDP-1,2-didodecanoylglycerol + H2O → CMP + 2 H+ + 1,2-didodecanoyl-sn-glycerol 3-phosphate | cytosol | 3.6.1.26 | g.245260.CDS.1035 | -
Phospholipase A1 (phosphatidate, n-C12:0) | H2O + 1,2-didodecanoyl-sn-glycerol 3-phosphate → 2-dodecanoyl-sn-glycerol 3-phosphate + laurate | cytosol | - | g.245260.CDS.1824 | -
Lysophospholipase L2 (2-acylglycerophosphotidate, n-C12:0) | 2-dodecanoyl-sn-glycerol 3-phosphate + H2O → laurate + Glycerol 3-phosphate + 2 H+ | cytosol | 3.1.1.5 | g.245260.CDS.573 | -
glycerol-3-phosphate acyltransferase (C14:0) | Glycerol 3-phosphate + Myristoyl-ACP (n-C14:0ACP) → 1-tetradecanoyl-sn-glycerol 3-phosphate + acyl carrier protein | cytosol | 2.3.1.15 | g.245260.CDS.3216 | -
1-tetradecanoyl-sn-glycerol 3-phosphate O-acyltransferase (n-C14:0) | 1-tetradecanoyl-sn-glycerol 3-phosphate + Myristoyl-ACP (n-C14:0ACP) → acyl carrier protein + 1,2-ditetradecanoyl-sn-glycerol 3-phosphate | cytosol | 2.3.1.51 | g.245260.CDS.983 or g.245260.CDS.3594 or g.245260.CDS.66 | -
Phospholipase A2 (phosphatidate, n-C14:0) | H2O + 1,2-ditetradecanoyl-sn-glycerol 3-phosphate → 1-tetradecanoyl-sn-glycerol 3-phosphate + H+ + tetradecanoate (n-C14:0) | cytosol | - | g.245260.CDS.1824 | -
Lysophospholipase L1 (2-acylglycerophosphotidate, n-C14:0) | 1-tetradecanoyl-sn-glycerol 3-phosphate + H2O → Glycerol 3-phosphate + H+ + tetradecanoate (n-C14:0) | cytosol | - | g.245260.CDS.573 | -
glycerol-3-phosphate acyltransferase (C14:1) | Glycerol 3-phosphate + cis-tetradec-7-enoyl-[acyl-carrier protein] (n-C14:1) → 1-tetradec-7-enoyl-sn-glycerol 3-phosphate + acyl carrier protein | cytosol | 2.3.1.15 | g.245260.CDS.3216 | -
1-tetradec-7-enoyl-sn-glycerol 3-phosphate O-acyltransferase (n-C14:1) | 1-tetradec-7-enoyl-sn-glycerol 3-phosphate + cis-tetradec-7-enoyl-[acyl-carrier protein] (n-C14:1) → acyl carrier protein + 1,2-ditetradec-7-enoyl-sn-glycerol 3-phosphate | cytosol | 2.3.1.51 | g.245260.CDS.3594 or g.245260.CDS.66 or g.245260.CDS.983 | -
CDP-diacylglycerol synthetase (n-C14:1) | CTP + H+ + 1,2-ditetradec-7-enoyl-sn-glycerol 3-phosphate → CDP-1,2-ditetradec-7-enoylglycerol + Diphosphate | cytosol | 2.7.7.41 | g.245260.CDS.631 or g.245260.CDS.2853 | -
CDP-Diacylglycerol pyrophostatase (n-C14:1) | CDP-1,2-ditetradec-7-enoylglycerol + H2O → CMP + 2 H+ + 1,2-ditetradec-7-enoyl-sn-glycerol 3-phosphate | cytosol | 3.6.1.26 | g.245260.CDS.1035 | -
Phospholipase A1 (phosphatidate, n-C14:1) | H2O + 1,2-ditetradec-7-enoyl-sn-glycerol 3-phosphate → 2-tetradec-7-enoyl-sn-glycerol 3-phosphate + tetradecenoate (n-C14:1) | cytosol | - | g.245260.CDS.1824 | -
Lysophospholipase L2 (2-acylglycerophosphotidate, n-C14:1) | 2-tetradec-7-enoyl-sn-glycerol 3-phosphate + H2O → Glycerol 3-phosphate + 2 H+ + tetradecenoate (n-C14:1) | cytosol | 3.1.1.5 | g.245260.CDS.573 | -
glycerol-3-phosphate acyltransferase (C16:0) | Glycerol 3-phosphate + Palmitoyl-ACP (n-C16:0ACP) → 1-hexadecanoyl-sn-glycerol 3-phosphate + acyl carrier protein | cytosol | 2.3.1.15 | g.245260.CDS.3216 | -
palmitoyl-1-acylglycerol-3-phosphate O-acyltransferase | 1-hexadecanoyl-sn-glycerol 3-phosphate + Palmitoyl-CoA (n-C16:0CoA) → CoA + 1,2-dihexadecanoyl-sn-glycerol 3-phosphate | cytosol | - | g.245260.CDS.983 or g.245260.CDS.3594 or g.245260.CDS.66 | -
CDP-diacylglycerol synthetase (n-C16:0) | CTP + H+ + 1,2-dihexadecanoyl-sn-glycerol 3-phosphate → CDP-1,2-dihexadecanoylglycerol + Diphosphate | cytosol | 2.7.7.41 | g.245260.CDS.2853 or g.245260.CDS.631 | -
CDP-Diacylglycerol pyrophostatase (n-C16:0) | CDP-1,2-dihexadecanoylglycerol + H2O → CMP + 2 H+ + 1,2-dihexadecanoyl-sn-glycerol 3-phosphate | cytosol | 3.6.1.26 | g.245260.CDS.1035 | -
Phospholipase A1 (phosphatidate, n-C16:0) | H2O + 1,2-dihexadecanoyl-sn-glycerol 3-phosphate → 2-hexadecanoyl-sn-glycerol 3-phosphate + Hexadecanoate (n-C16:0) | cytosol | - | g.245260.CDS.1824 | -
Lysophospholipase L2 (2-acylglycerophosphotidate, n-C16:0) | 2-hexadecanoyl-sn-glycerol 3-phosphate + H2O → Glycerol 3-phosphate + 2 H+ + Hexadecanoate (n-C16:0) | cytosol | 3.1.1.5 | g.245260.CDS.573 | -
glycerol-3-phosphate acyltransferase (C16:1) | Glycerol 3-phosphate + cis-hexadec-9-enoyl-[acyl-carrier protein] (n-C16:1) → 1-hexadec-9-enoyl-sn-glycerol 3-phosphate + acyl carrier protein | cytosol | 2.3.1.15 | g.245260.CDS.3216 | -
1-hexadec-7-enoyl-sn-glycerol 3-phosphate O-acyltransferase (n-C16:1) | 1-hexadec-9-enoyl-sn-glycerol 3-phosphate + cis-hexadec-9-enoyl-[acyl-carrier protein] (n-C16:1) → acyl carrier protein + 1,2-dihexadec-9-enoyl-sn-glycerol 3-phosphate | cytosol | 2.3.1.51 | g.245260.CDS.66 or g.245260.CDS.3594 or g.245260.CDS.983 | -
CDP-diacylglycerol synthetase (n-C16:1) | CTP + H+ + 1,2-dihexadec-9-enoyl-sn-glycerol 3-phosphate → CDP-1,2-dihexadec-9-enoylglycerol + Diphosphate | cytosol | 2.7.7.41 | g.245260.CDS.2853 or g.245260.CDS.631 | -
CDP-Diacylglycerol pyrophostatase (n-C16:1) | CDP-1,2-dihexadec-9-enoylglycerol + H2O → CMP + 2 H+ + 1,2-dihexadec-9-enoyl-sn-glycerol 3-phosphate | cytosol | 3.6.1.26 | g.245260.CDS.1035 | -
Phospholipase A1 (phosphatidate, n-C16:1) | H2O + 1,2-dihexadec-9-enoyl-sn-glycerol 3-phosphate → 2-hexadec-9-enoyl-sn-glycerol 3-phosphate + Hexadecenoate (n-C16:1) | cytosol | - | g.245260.CDS.1824 | -
Lysophospholipase L2 (2-acylglycerophosphotidate, n-C16:1) | 2-hexadec-9-enoyl-sn-glycerol 3-phosphate + H2O → Glycerol 3-phosphate + 2 H+ + Hexadecenoate (n-C16:1) | cytosol | - | g.245260.CDS.573 | -
glycerol-3-phosphate acyltransferase (C18:0) | Glycerol 3-phosphate + Octadecanoyl-ACP (n-C18:0ACP) → 1-octadecanoyl-sn-glycerol 3-phosphate + acyl carrier protein | cytosol | 2.3.1.15 | g.245260.CDS.3216 | -
stearoyl-1-acylglycerol-3-phosphate O-acyltransferase | 1-octadecanoyl-sn-glycerol 3-phosphate + Stearoyl-CoA (n-C18:0CoA) → CoA + 1,2-dioctadecanoyl-sn-glycerol 3-phosphate | cytosol | - | g.245260.CDS.3594 or g.245260.CDS.66 or g.245260.CDS.983 | -
CDP-diacylglycerol synthetase (n-C18:0) | CTP + H+ + 1,2-dioctadecanoyl-sn-glycerol 3-phosphate → CDP-1,2-dioctadecanoylglycerol + Diphosphate | cytosol | 2.7.7.41 | g.245260.CDS.631 or g.245260.CDS.2853 | -
CDP-Diacylglycerol pyrophostatase (n-C18:0) | CDP-1,2-dioctadecanoylglycerol + H2O → CMP + 2 H+ + 1,2-dioctadecanoyl-sn-glycerol 3-phosphate | cytosol | 3.6.1.26 | g.245260.CDS.1035 | -
Phospholipase A1 (phosphatidate, n-C18:0) | H2O + 1,2-dioctadecanoyl-sn-glycerol 3-phosphate → 2-octadecanoyl-sn-glycerol 3-phosphate + octadecanoate (n-C18:0) | cytosol | - | g.245260.CDS.1824 | -
Lysophospholipase L2 (2-acylglycerophosphotidate, n-C18:0) | 2-octadecanoyl-sn-glycerol 3-phosphate + H2O → Glycerol 3-phosphate + 2 H+ + octadecanoate (n-C18:0) | cytosol | 3.1.1.5 | g.245260.CDS.573 | -
glycerol-3-phosphate acyltransferase (C18:1) | Glycerol 3-phosphate + cis-octadec-11-enoyl-[acyl-carrier protein] (n-C18:1) → 1-octadec-11-enoyl-sn-glycerol 3-phosphate + acyl carrier protein | cytosol | 2.3.1.15 | g.245260.CDS.3216 | -
1-octadec-7-enoyl-sn-glycerol 3-phosphate O-acyltransferase (n-C18:1) | 1-octadec-11-enoyl-sn-glycerol 3-phosphate + cis-octadec-11-enoyl-[acyl-carrier protein] (n-C18:1) → acyl carrier protein + 1,2-dioctadec-11-enoyl-sn-glycerol 3-phosphate | cytosol | 2.3.1.51 | g.245260.CDS.3594 or g.245260.CDS.66 or g.245260.CDS.983 | -
CDP-diacylglycerol synthetase (n-C18:1) | CTP + H+ + 1,2-dioctadec-11-enoyl-sn-glycerol 3-phosphate → CDP-1,2-dioctadec-11-enoylglycerol + Diphosphate | cytosol | 2.7.7.41 | g.245260.CDS.631 or g.245260.CDS.2853 | -
CDP-Diacylglycerol pyrophostatase (n-C18:1) | CDP-1,2-dioctadec-11-enoylglycerol + H2O → CMP + 2 H+ + 1,2-dioctadec-11-enoyl-sn-glycerol 3-phosphate | cytosol | 3.6.1.26 | g.245260.CDS.1035 | -
Phospholipase A1 (phosphatidate, n-C18:1) | H2O + 1,2-dioctadec-11-enoyl-sn-glycerol 3-phosphate → 2-octadec-11-enoyl-sn-glycerol 3-phosphate + octadecenoate (n-C18:1) | cytosol | - | g.245260.CDS.1824 | -
Lysophospholipase L2 (2-acylglycerophosphotidate, n-C18:1) | 2-octadec-11-enoyl-sn-glycerol 3-phosphate + H2O → Glycerol 3-phosphate + 2 H+ + octadecenoate (n-C18:1) | cytosol | - | g.245260.CDS.573 | -
anteisopentadecanoyl-glycerol-3-phosphate O-acyltransferase | fa4coa,Anteiso-C15:0 CoA Anteisopentadecanoyl-CoA + Glycerol 3-phosphate + H+ → 1-anteisopentadecanoyl-sn-glycerol 3-phosphate (12-methyl-tetradecanoyl, anteiso-C15) + CoA | cytosol | - | g.245260.CDS.3216 | -
anteisopentadecanoyl-1-acylglycerol-3-phosphate O-acyltransferase | 1-anteisopentadecanoyl-sn-glycerol 3-phosphate (12-methyl-tetradecanoyl, anteiso-C15) + fa4coa,Anteiso-C15:0 CoA Anteisopentadecanoyl-CoA → CoA + H+ + 1,2-dianteisopentadecanoyl-sn-glycerol 3-phosphate (12-methyl-tetradecanoyl, anteiso-C15) | cytosol | - | g.245260.CDS.983 or g.245260.CDS.3594 or g.245260.CDS.66 | -
anteisopentadecanoyl-phosphatidate cytidylyltransferase | CTP + H+ + 1,2-dianteisopentadecanoyl-sn-glycerol 3-phosphate (12-methyl-tetradecanoyl, anteiso-C15) → CDP-1,2-dianteisopentadecanoylglycerol (12-methyl-tetradecanoyl, anteiso-C15) + Diphosphate | cytosol | - | g.245260.CDS.2853 or g.245260.CDS.631 | -
anteisopentadecanoyl-CDPdiacylglycerolsn-glycerol-3-phosphate 3-phosphatidyltransferase | CDP-1,2-dianteisopentadecanoylglycerol (12-methyl-tetradecanoyl, anteiso-C15) + Glycerol 3-phosphate → CMP + H+ + Phosphatidylglycerophosphate (12-methyl-tetradecanoyl, anteiso-C15) | cytosol | - | g.245260.CDS.2370 or g.245260.CDS.458 | -
anteisopentadecanoyl-CDPdiacylglycerol-serine O-phosphatidyltransferase | CDP-1,2-dianteisopentadecanoylglycerol (12-methyl-tetradecanoyl, anteiso-C15) + L-serine → CMP + H+ + Phosphatidylserine (12-methyl-tetradecanoyl, anteiso-C15) | cytosol | - | g.245260.CDS.1584 or g.245260.CDS.3180 | -
anteisopentadecanoyl-phosphatidylserine decarboxylase | H+ + Phosphatidylserine (12-methyl-tetradecanoyl, anteiso-C15) → CO2 + Phosphatidylethanolamine (12-methyl-tetradecanoyl, anteiso-C15) | cytosol | - | g.245260.CDS.1108 | -
anteisoheptadecanoyl-glycerol-3-phosphate O-acyltransferase | fa12coa,Anteiso-C17:0 CoA Anteisoheptadecanoyl-CoA + Glycerol 3-phosphate → 1-anteisoheptadecanoyl-sn-glycerol 3-phosphate (14-methyl-hexadecanoyl, anteiso-C17) + CoA | cytosol | - | g.245260.CDS.3216 | -
anteisoheptadecanoyl-1-acylglycerol-3-phosphate O-acyltransferase | 1-anteisoheptadecanoyl-sn-glycerol 3-phosphate (14-methyl-hexadecanoyl, anteiso-C17) + fa12coa,Anteiso-C17:0 CoA Anteisoheptadecanoyl-CoA → CoA + 1,2-dianteisoheptadecanoyl-sn-glycerol 3-phosphate (14-methyl-hexadecanoyl, anteiso-C17) | cytosol | - | g.245260.CDS.3594 or g.245260.CDS.66 or g.245260.CDS.983 | -
anteisoheptadecanoyl-phosphatidate cytidylyltransferase | CTP + H+ + 1,2-dianteisoheptadecanoyl-sn-glycerol 3-phosphate (14-methyl-hexadecanoyl, anteiso-C17) → CDP-1,2-dianteisoheptadecanoylglycerol (14-methyl-hexadecanoyl, anteiso-C17) + Diphosphate | cytosol | - | g.245260.CDS.631 or g.245260.CDS.2853 | -
anteisoheptadecanoyl-CDPdiacylglycerolsn-glycerol-3-phosphate 3-phosphatidyltransferase | CDP-1,2-dianteisoheptadecanoylglycerol (14-methyl-hexadecanoyl, anteiso-C17) + Glycerol 3-phosphate → CMP + H+ + Phosphatidylglycerophosphate (14-methyl-hexadecanoyl, anteiso-C17) | cytosol | - | g.245260.CDS.458 or g.245260.CDS.2370 | -
anteisoheptadecanoyl-Phosphatidylglycerophosphate phosphohydrolase | H2O + Phosphatidylglycerophosphate (14-methyl-hexadecanoyl, anteiso-C17) → Phosphatidylglycerol (14-methyl-hexadecanoyl, anteiso-C17) + phosphate | cytosol | - | unknown gene | -
anteisoheptadecanoyl-cardiolipin synthase | 2 Phosphatidylglycerol (14-methyl-hexadecanoyl, anteiso-C17) ⇌ cardiolipin (14-methyl-hexadecanoyl, anteiso-C17) + Glycerol | cytosol | - | g.245260.CDS.3554 or g.245260.CDS.517 or g.245260.CDS.376 | -
myristoyl-cardiolipin synthase | 2 Phosphatidylglycerol (ditetradecanoyl, n-C14:0) ⇌ cardiolipin (tetratetradecanoyl, n-C14:0) + Glycerol | cytosol | - | g.245260.CDS.517 or g.245260.CDS.376 or g.245260.CDS.3554 | -
palmitoyl-cardiolipin synthase | 2 Phosphatidylglycerol (dihexadecanoyl, n-C16:0) ⇌ cardiolipin (tetrahexadecanoyl, n-C16:0) + Glycerol | cytosol | - | g.245260.CDS.517 or g.245260.CDS.376 or g.245260.CDS.3554 | -
stearoyl-cardiolipin synthase | 2 Phosphatidylglycerol (dioctadecanoyl, n-C18:0) ⇌ cardiolipin (tetraoctadecanoyl, n-C18:0) + Glycerol | cytosol | - | g.245260.CDS.376 or g.245260.CDS.517 or g.245260.CDS.3554 | -
anteisopentadecanoyl-cardiolipin synthase | 2 Phosphatidylglycerol (12-methyl-tetradecanoyl, anteiso-C15) ⇌ cardiolipin (12-methyl-tetradecanoyl, anteiso-C15) + Glycerol | cytosol | - | g.245260.CDS.376 or g.245260.CDS.517 or g.245260.CDS.3554 | -
isotetradecanoyl-cardiolipin synthase | 2 Phosphatidylglycerol (12-methyltridecanoyl, iso-C14) ⇌ cardiolipin (12-methyl-tridecanoyl, iso-C14) + Glycerol | cytosol | - | g.245260.CDS.3554 or g.245260.CDS.517 or g.245260.CDS.376 | -
isopentadecanoyl-cardiolipin synthase | 2 Phosphatidylglycerol (13-methyltetradecanoyl, iso-C15) ⇌ cardiolipin (13-methyl-tetradecanoyl, iso-C15) + Glycerol | cytosol | - | g.245260.CDS.3554 or g.245260.CDS.517 or g.245260.CDS.376 | -
isohexadecanoyl-cardiolipin synthase | 2 Phosphatidylglycerol (14-methylpentadecanoyl, iso-C16) ⇌ cardiolipin (14-methyl-pentadecanoyl, iso-C16) + Glycerol | cytosol | - | g.245260.CDS.376 or g.245260.CDS.517 or g.245260.CDS.3554 | -
isoheptadecanoyl-cardiolipin synthase | 2 Phosphatidylglycerol (15-methyl-hexadecanoyl, iso-C17) ⇌ cardiolipin (15-methyl-hexadecanoyl, iso-C17) + Glycerol | cytosol | - | g.245260.CDS.517 or g.245260.CDS.376 or g.245260.CDS.3554 | -
Glycerol Kinase | ATP + Glycerol → ADP + Glycerol 3-phosphate + H+ | cytosol | 2.7.1.30 | g.245260.CDS.163 | -
isotetradecanoyl-glycerol-3-phosphate O-acyltransferase | Glycerol 3-phosphate + H+ + fa1coa,Iso-C14:0 CoA Isotetradecanoyl-CoA → 1-isotetradecanoyl-sn-glycerol 3-phosphate (12-methyl-tridecanoyl, iso-C14) + CoA | cytosol | - | g.245260.CDS.3216 | -
isotetradecanoyl-1-acylglycerol-3-phosphate O-acyltransferase | 1-isotetradecanoyl-sn-glycerol 3-phosphate (12-methyl-tridecanoyl, iso-C14) + fa1coa,Iso-C14:0 CoA Isotetradecanoyl-CoA → CoA + H+ + 1,2-diisotetradecanoyl-sn-glycerol 3-phosphate (12-methyl-tridecanoyl, iso-C14) | cytosol | - | g.245260.CDS.983 or g.245260.CDS.66 or g.245260.CDS.3594 | -
isotetradecanoyl-phosphatidate cytidylyltransferase | CTP + H+ + 1,2-diisotetradecanoyl-sn-glycerol 3-phosphate (12-methyl-tridecanoyl, iso-C14) → CDP-1,2-diisotetradecanoylglycerol (12-methyl-tridecanoyl, iso-C14) + Diphosphate | cytosol | - | g.245260.CDS.2853 or g.245260.CDS.631 | -
isotetradecanoyl-CDPdiacylglycerolsn-glycerol-3-phosphate 3-phosphatidyltransferase | CDP-1,2-diisotetradecanoylglycerol (12-methyl-tridecanoyl, iso-C14) + Glycerol 3-phosphate → CMP + H+ + Phosphatidylglycerophosphate (12-methyltridecanoyl, iso-C14) | cytosol | - | g.245260.CDS.2370 or g.245260.CDS.458 | -
isotetradecanoyl-CDPdiacylglycerol-serine O-phosphatidyltransferase | CDP-1,2-diisotetradecanoylglycerol (12-methyl-tridecanoyl, iso-C14) + L-serine → CMP + H+ + Phosphatidylserine (12-methyl-tridecanoyl, iso-C14) | cytosol | - | g.245260.CDS.3180 or g.245260.CDS.1584 | -
isotetradecanoyl-phosphatidylserine decarboxylase | H+ + Phosphatidylserine (12-methyl-tridecanoyl, iso-C14) → CO2 + Phosphatidylethanolamine (12-methyl-tridecanoyl, iso-C14) | cytosol | - | g.245260.CDS.1108 | -
isopentadecanoyl-glycerol-3-phosphate O-acyltransferase | Glycerol 3-phosphate + H+ + fa3coa,Iso-C15:0 CoA Isopentadecanoyl-CoA → 1-isopentadecanoyl-sn-glycerol 3-phosphate (13-methyl-tetradecanoyl, iso-C15) + CoA | cytosol | - | g.245260.CDS.3216 | -
isopentadecanoyl-1-acylglycerol-3-phosphate O-acyltransferase | 1-isopentadecanoyl-sn-glycerol 3-phosphate (13-methyl-tetradecanoyl, iso-C15) + fa3coa,Iso-C15:0 CoA Isopentadecanoyl-CoA → CoA + H+ + 1,2-diisopentadecanoyl-sn-glycerol 3-phosphate (13-methyl-tetradecanoyl, iso-C15) | cytosol | - | g.245260.CDS.983 or g.245260.CDS.66 or g.245260.CDS.3594 | -
isopentadecanoyl-phosphatidate cytidylyltransferase | CTP + H+ + 1,2-diisopentadecanoyl-sn-glycerol 3-phosphate (13-methyl-tetradecanoyl, iso-C15) → CDP-1,2-diisopentadecanoylglycerol (13-methyl-tetradecanoyl, iso-C15) + Diphosphate | cytosol | - | g.245260.CDS.631 or g.245260.CDS.2853 | -
isopentadecanoyl-CDPdiacylglycerolsn-glycerol-3-phosphate 3-phosphatidyltransferase | CDP-1,2-diisopentadecanoylglycerol (13-methyl-tetradecanoyl, iso-C15) + Glycerol 3-phosphate → CMP + H+ + Phosphatidylglycerophosphate (13-methyltetradecanoyl, iso-C15) | cytosol | - | g.245260.CDS.458 or g.245260.CDS.2370 | -
isopentadecanoyl-CDPdiacylglycerol-serine O-phosphatidyltransferase | CDP-1,2-diisopentadecanoylglycerol (13-methyl-tetradecanoyl, iso-C15) + L-serine → CMP + H+ + Phosphatidylserine (13-methyl-tetradecanoyl, iso-C15) | cytosol | - | g.245260.CDS.3180 or g.245260.CDS.1584 | -
isopentadecanoyl-phosphatidylserine decarboxylase | H+ + Phosphatidylserine (13-methyl-tetradecanoyl, iso-C15) → CO2 + Phosphatidylethanolamine (13-methyl-tetradecanoyl, iso-C15) | cytosol | - | g.245260.CDS.1108 | -
isohexadecanoyl-glycerol-3-phosphate O-acyltransferase | Glycerol 3-phosphate + H+ + fa6coa,Iso-C16:0 CoA Isohexadecanoyl-CoA → 1-isohexadecanoyl-sn-glycerol 3-phosphate (14-methyl-pentadecanoyl, iso-C16) + CoA | cytosol | - | g.245260.CDS.3216 | -
isohexadecanoyl-1-acylglycerol-3-phosphate O-acyltransferase | 1-isohexadecanoyl-sn-glycerol 3-phosphate (14-methyl-pentadecanoyl, iso-C16) + fa6coa,Iso-C16:0 CoA Isohexadecanoyl-CoA → CoA + H+ + 1,2-diisohexadecanoyl-sn-glycerol 3-phosphate (14-methyl-pentadecanoyl, iso-C16) | cytosol | - | g.245260.CDS.983 or g.245260.CDS.3594 or g.245260.CDS.66 | -
isohexadecanoyl-phosphatidate cytidylyltransferase | CTP + H+ + 1,2-diisohexadecanoyl-sn-glycerol 3-phosphate (14-methyl-pentadecanoyl, iso-C16) → CDP-1,2-diisohexadecanoylglycerol (14-methyl-pentadecanoyl, iso-C16) + Diphosphate | cytosol | - | g.245260.CDS.631 or g.245260.CDS.2853 | -
isohexadecanoyl-CDPdiacylglycerolsn-glycerol-3-phosphate 3-phosphatidyltransferase | CDP-1,2-diisohexadecanoylglycerol (14-methyl-pentadecanoyl, iso-C16) + Glycerol 3-phosphate → CMP + H+ + Phosphatidylglycerophosphate (14-methylpentadecanoyl, iso-C16) | cytosol | - | g.245260.CDS.458 or g.245260.CDS.2370 | -
isohexadecanoyl-CDPdiacylglycerol-serine O-phosphatidyltransferase | CDP-1,2-diisohexadecanoylglycerol (14-methyl-pentadecanoyl, iso-C16) + L-serine → CMP + H+ + Phosphatidylserine (14-methyl-pentadecanoyl, iso-C16) | cytosol | - | g.245260.CDS.3180 or g.245260.CDS.1584 | -
isohexadecanoyl-phosphatidylserine decarboxylase | H+ + Phosphatidylserine (14-methyl-pentadecanoyl, iso-C16) → CO2 + Phosphatidylethanolamine (14-methyl-pentadecanoyl, iso-C16) | cytosol | - | g.245260.CDS.1108 | -
isoheptadecanoyl-glycerol-3-phosphate O-acyltransferase | Glycerol 3-phosphate + fa11coa, Iso-C17:0 CoA Isoheptadecanoyl-CoA → 1-isoheptadecanoyl-sn-glycerol 3-phosphate (15-methyl-hexadecanoyl, iso-C17) + CoA | cytosol | - | g.245260.CDS.3216 | -
isoheptadecanoyl-1-acylglycerol-3-phosphate O-acyltransferase | 1-isoheptadecanoyl-sn-glycerol 3-phosphate (15-methyl-hexadecanoyl, iso-C17) + fa11coa, Iso-C17:0 CoA Isoheptadecanoyl-CoA → CoA + 1,2-diisoheptadecanoyl-sn-glycerol 3-phosphate (15-methyl-hexadecanoyl, iso-C17) | cytosol | - | g.245260.CDS.983 or g.245260.CDS.3594 or g.245260.CDS.66 | -
isoheptadecanoyl-phosphatidate cytidylyltransferase | CTP + H+ + 1,2-diisoheptadecanoyl-sn-glycerol 3-phosphate (15-methyl-hexadecanoyl, iso-C17) → CDP-1,2-diisoheptadecanoylglycerol (15-methyl-hexadecanoyl, iso-C17) + Diphosphate | cytosol | - | g.245260.CDS.631 or g.245260.CDS.2853 | -
isoheptadecanoyl-CDPdiacylglycerolsn-glycerol-3-phosphate 3-phosphatidyltransferase | CDP-1,2-diisoheptadecanoylglycerol (15-methyl-hexadecanoyl, iso-C17) + Glycerol 3-phosphate → CMP + H+ + Phosphatidylglycerophosphate (15-methyl-hexadecanoyl, iso-C17) | cytosol | - | g.245260.CDS.458 or g.245260.CDS.2370 | -
isoheptadecanoyl-Phosphatidylglycerophosphate phosphohydrolase | H2O + Phosphatidylglycerophosphate (15-methyl-hexadecanoyl, iso-C17) → Phosphatidylglycerol (15-methyl-hexadecanoyl, iso-C17) + phosphate | cytosol | - | unknown gene | -
isoheptadecanoyl-CDPdiacylglycerol-serine O-phosphatidyltransferase | CDP-1,2-diisoheptadecanoylglycerol (15-methyl-hexadecanoyl, iso-C17) + L-serine → CMP + H+ + Phosphatidylserine (15-methyl-hexadecanoyl, iso-C17) | cytosol | - | g.245260.CDS.3180 or g.245260.CDS.1584 | -
isoheptadecanoyl-phosphatidylserine decarboxylase | H+ + Phosphatidylserine (15-methyl-hexadecanoyl, iso-C17) → CO2 + Phosphatidylethanolamine (15-methyl-hexadecanoyl, iso-C17) | cytosol | - | g.245260.CDS.1108 | -
Glycerol-3-Phosphate Dehydrogenase (NAD) | Glycerol 3-phosphate + NAD+ ⇌ Dihydroxyacetone phosphate + H+ + NADH | cytosol | 1.1.1.8, 1.1.1.94 | g.245260.CDS.3859 or g.245260.CDS.3859 | -
Alkaline Phosphatase | Dihydroxyacetone phosphate + H2O → glycerone + phosphate | cytosol | 3.1.3, 3.1.3.1, 3.1.3.2 | g.245260.CDS.1198 or g.245260.CDS.2006 | -